Taurine and hypotaurine metabolism in Aeromonas veronii (metagenomic species pangenome msp_0368c)
Subsystem of Gut microbiome atlas model msp_0368c, a genome-scale metabolic model of Aeromonas veronii (metagenomic species pangenome msp_0368c). It holds 5 reactions.
The model file names no subsystems; reactions are grouped by the subsystem or pathway that their identifiers have in BiGG, VMH, KEGG or MetaCyc, so a group may be only a fragment of its pathway.

reaction | equation | compartment | EC | gene rule | PMID
rxn00173: Acetyl-CoA:orthophosphate acetyltransferase | Phosphate + Acetyl-CoA + H+ <-> CoA + Acetylphosphate | cytosol | 2.3.1.8 | - | -
rxn00225: ATP:acetate phosphotransferase | ADP + Acetylphosphate -> ATP + Acetate + H+ | cytosol | 2.7.2.1, 2.7.2.15 | - | -
rxn01231: 3-Sulfoalanine carboxy-lyase | H+ + L-Cysteate -> CO2 + Taurine | cytosol | 4.1.1.15, 4.1.1.29 | - | -
rxn06025: (5-Glutamyl)-peptide:amino-acid 5-glutamyltransferase | H+ + Taurine + (5-L-Glutamyl)-peptide <-> 5-Glutamyl-taurine + Peptide | cytosol | 2.3.2.2 | - | -
rxn01784: 3-Sulfino-L-alanine carboxy-lyase | H+ + 3-Sulfinoalanine -> CO2 + Hypotaurine | cytosol | 4.1.1.15, 4.1.1.29 | - | -